A KEGG organism pathway
Organism: Pseudomonas sp. MT-1 (Prokaryotes > Bacteria > other Gammaproteobacteria > Pseudomonas) (part 2 of 3)
Genes are placed on KEGG's reference pathway by orthology. The organism may not use every step.

## Reaction sequence 16
(3) beta-Carotene <=> beta-Cryptoxanthin. beta-Carotene + 2 Reduced ferredoxin + H+ + Oxygen <=> beta-Cryptoxanthin + 2 Oxidized ferredoxin + H2O (R07558, EC 1.14.15.24). Catalysed by beta-carotene 3-hydroxylase: MT1_0865.
(4) beta-Cryptoxanthin <=> Zeaxanthin. beta-Cryptoxanthin + 2 Reduced ferredoxin + H+ + Oxygen <=> Zeaxanthin + 2 Oxidized ferredoxin + H2O (R07559, EC 1.14.15.24). Catalysed by beta-carotene 3-hydroxylase: MT1_0865.

## Reaction sequence 17
(1) Chorismate <=> Prephenate (R01715, EC 5.4.99.5). Catalysed by chorismate mutase / prephenate dehydratase: MT1_2696.
(2) Prephenate <=> Phenylpyruvate. Prephenate <=> Phenylpyruvate + H2O + CO2 (R01373, EC 4.2.1.51, 4.2.1.91). Catalysed by cyclohexadienyl dehydratase: MT1_1674; chorismate mutase / prephenate dehydratase: MT1_2696.
(3) Phenylpyruvate <=> L-Phenylalanine. L-Phenylalanine + 2-Oxoglutarate <=> Phenylpyruvate + L-Glutamate (R00694, EC 2.6.1.1, 2.6.1.57, 2.6.1.9). Catalysed by aspartate aminotransferase: MT1_3938; histidinol-phosphate aminotransferase: MT1_1267, MT1_2695; aromatic-amino-acid transaminase: MT1_3104.

## Reaction sequence 18
(1) Dimethylallyl diphosphate + Isopentenyl diphosphate <=> Geranyl diphosphate. Dimethylallyl diphosphate + Isopentenyl diphosphate <=> Diphosphate + Geranyl diphosphate (R01658, EC 2.5.1.1). Catalysed by geranylgeranyl diphosphate synthase, type II: MT1_0859, MT1_1067.
(2) Geranyl diphosphate + Isopentenyl diphosphate <=> trans,trans-Farnesyl diphosphate. Geranyl diphosphate + Isopentenyl diphosphate <=> Diphosphate + trans,trans-Farnesyl diphosphate (R02003, EC 2.5.1.10). Catalysed by geranylgeranyl diphosphate synthase, type II: MT1_0859, MT1_1067.
(3) trans,trans-Farnesyl diphosphate + Isopentenyl diphosphate <=> Geranylgeranyl diphosphate. trans,trans-Farnesyl diphosphate + Isopentenyl diphosphate <=> Diphosphate + Geranylgeranyl diphosphate (R02061, EC 2.5.1.29). Catalysed by geranylgeranyl diphosphate synthase, type II: MT1_0859, MT1_1067.

## Reaction sequence 19
(1) Chorismate <=> Prephenate. Reaction R01715 (MT1_2696), as in step 1 of reaction sequence 17.
(2) Prephenate <=> L-Arogenate. Oxaloacetate + L-Arogenate <=> L-Aspartate + Prephenate (R01731, EC 2.6.1.57). Catalysed by aromatic-amino-acid transaminase: MT1_3104.
(3) L-Arogenate <=> L-Tyrosine. L-Arogenate + NAD+ <=> L-Tyrosine + CO2 + NADH + H+ (R00732, EC 1.3.1.43). Catalysed by cyclohexadieny/prephenate dehydrogenase / 3-phosphoshikimate 1-carboxyvinyltransferase: MT1_2694.

## Reaction sequence 20
(1) L-Serine <=> O-Acetyl-L-serine. L-Serine + Acetyl-CoA <=> O-Acetyl-L-serine + CoA (R00586, EC 2.3.1.30). Catalysed by serine O-acetyltransferase: MT1_1558.
(2) O-Acetyl-L-serine + Hydrogen sulfide <=> L-Cysteine. O-Acetyl-L-serine + Hydrogen sulfide <=> L-Cysteine + Acetate (R00897, EC 2.5.1.47). Catalysed by cysteine synthase: MT1_2806.

## Reaction sequence 21 (genes listed for only part of it)
(1) L-Aspartate <=> 4-Phospho-L-aspartate. Reaction R00480 (MT1_0078, MT1_1891), as in step 1 of reaction sequence 11.
(2) 4-Phospho-L-aspartate <=> L-Aspartate 4-semialdehyde. Reaction R02291 (MT1_1932), as in step 2 of reaction sequence 11.
(3) L-Aspartate 4-semialdehyde <=> (2S,4S)-4-Hydroxy-2,3,4,5-tetrahydrodipicolinate. L-Aspartate 4-semialdehyde + Pyruvate <=> (2S,4S)-4-Hydroxy-2,3,4,5-tetrahydrodipicolinate + H2O (R10147, EC 4.3.3.7). Catalysed by 4-hydroxy-tetrahydrodipicolinate synthase: MT1_3165.
(4) (2S,4S)-4-Hydroxy-2,3,4,5-tetrahydrodipicolinate <=> 2,3,4,5-Tetrahydrodipicolinate. 2,3,4,5-Tetrahydrodipicolinate + NAD+ + H2O <=> (2S,4S)-4-Hydroxy-2,3,4,5-tetrahydrodipicolinate + NADH + H+ (R04198, EC 1.17.1.8). Catalysed by 4-hydroxy-tetrahydrodipicolinate reductase: MT1_3704. Alternatively: 2,3,4,5-Tetrahydrodipicolinate + NADP+ + H2O <=> (2S,4S)-4-Hydroxy-2,3,4,5-tetrahydrodipicolinate + NADPH + H+ (R04199, EC 1.17.1.8). Catalysed by 4-hydroxy-tetrahydrodipicolinate reductase: MT1_3704.
(5) 2,3,4,5-Tetrahydrodipicolinate <=> LL-2,6-Diaminoheptanedioate. Reaction R07613. No gene is listed for this step.
(6) LL-2,6-Diaminoheptanedioate <=> meso-2,6-Diaminoheptanedioate (R02735, EC 5.1.1.7). Catalysed by diaminopimelate epimerase: MT1_4276.
(7) meso-2,6-Diaminoheptanedioate <=> L-Lysine. meso-2,6-Diaminoheptanedioate <=> L-Lysine + CO2 (R00451, EC 4.1.1.20). Catalysed by diaminopimelate decarboxylase: MT1_4275.

## Reaction sequence 22 (genes listed for only part of it)
(1) Acetyl-CoA + Oxaloacetate <=> Citrate. Citrate + CoA <=> Acetyl-CoA + H2O + Oxaloacetate (R00351, EC 2.3.3.1, 2.3.3.5). Catalysed by citrate synthase: MT1_2017; 2-methylcitrate synthase: MT1_2078.
(2) Citrate <=> cis-Aconitate. Citrate <=> cis-Aconitate + H2O (R01325, EC 4.2.1.3). Catalysed by aconitate hydratase 2 / 2-methylisocitrate dehydratase: MT1_2535; aconitate hydratase A / 2-methylisocitrate dehydratase: MT1_2640.
(3) cis-Aconitate <=> Isocitrate. Isocitrate <=> cis-Aconitate + H2O (R01900, EC 4.2.1.3). Catalysed by aconitate hydratase 2 / 2-methylisocitrate dehydratase: MT1_2535; aconitate hydratase A / 2-methylisocitrate dehydratase: MT1_2640.
(4) Isocitrate <=> Glyoxylate. Isocitrate <=> Succinate + Glyoxylate (R00479, EC 4.1.3.1). Catalysed by isocitrate/methylisocitrate lyase: MT1_2089.
(5) Acetyl-CoA + Glyoxylate <=> (S)-Malate. (S)-Malate + CoA <=> Acetyl-CoA + H2O + Glyoxylate (R00472, EC 2.3.3.9). Catalysed by malate synthase: MT1_0827, MT1_4401.
(6) (S)-Malate <=> Oxaloacetate. Reaction R00342. No gene is listed for this step.

## Reaction sequence 23 (genes listed for only part of it)
(1) D-Glucose 1-phosphate <=> ADP-glucose. Reaction R00948. No gene is listed for this step.
(2) ADP-glucose <=> Amylose. ADP-glucose + Amylose <=> ADP + Amylose (R02421, EC 2.4.1.21). Catalysed by starch synthase: MT1_2470.
(3) Amylose <=> Starch (R02110, EC 2.4.1.18). Catalysed by 1,4-alpha-glucan branching enzyme: MT1_2487.
(4) Starch <=> Maltodextrin. Starch + n H2O <=> (n+1) Maltodextrin (R11261, EC 3.2.1.68). Catalysed by isoamylase: MT1_2475.
(5) Maltodextrin <=> 1-alpha-D-[(1->4)-alpha-D-Glucosyl](n-1)-alpha-D-glucopyranoside (R01824, EC 5.4.99.15). Catalysed by (1->4)-alpha-D-glucan 1-alpha-D-glucosylmutase: MT1_2473.
(6) 1-alpha-D-[(1->4)-alpha-D-Glucosyl](n-1)-alpha-D-glucopyranoside <=> alpha,alpha-Trehalose. 1-alpha-D-[(1->4)-alpha-D-Glucosyl](n-1)-alpha-D-glucopyranoside + H2O <=> alpha,alpha-Trehalose + Maltodextrin (R11256, EC 3.2.1.141). Catalysed by maltooligosyltrehalose trehalohydrolase: MT1_2471.

## Reaction sequence 24 (genes listed for only part of it)
(1) Ammonia <=> L-Glutamine. ATP + L-Glutamate + Ammonia <=> ADP + Orthophosphate + L-Glutamine (R00253, EC 6.3.1.2). Catalysed by glutamine synthetase: MT1_0031, MT1_0468, MT1_0470, MT1_2292.
(2) L-Glutamine <=> Carbamoyl phosphate. 2 ATP + L-Glutamine + HCO3- + H2O <=> 2 ADP + Orthophosphate + L-Glutamate + Carbamoyl phosphate (R00575, EC 6.3.5.5). Catalysed by carbamoyl-phosphate synthase large subunit: MT1_3702; carbamoyl-phosphate synthase small subunit: MT1_3703.
(3) Carbamoyl phosphate <=> L-Citrulline. Carbamoyl phosphate + L-Ornithine <=> Orthophosphate + L-Citrulline (R01398, EC 2.1.3.3). Catalysed by ornithine carbamoyltransferase: MT1_0739, MT1_1599.
(4) L-Citrulline <=> N-(L-Arginino)succinate. ATP + L-Citrulline + L-Aspartate <=> AMP + Diphosphate + N-(L-Arginino)succinate (R01954, EC 6.3.4.5). Catalysed by argininosuccinate synthase: MT1_3541.
(5) N-(L-Arginino)succinate <=> L-Arginine. N-(L-Arginino)succinate <=> Fumarate + L-Arginine (R01086, EC 4.3.2.1). Catalysed by argininosuccinate lyase: MT1_4265.
(6) L-Arginine <=> CO2 + Ammonia. Reaction R13308. No gene is listed for this step.

## Reaction sequence 25 (genes listed for only part of it)
(1) Lycopene <=> delta-Carotene. Reaction R06963. No gene is listed for this step.
(2) delta-Carotene <=> alpha-Carotene (R06962, EC 5.5.1.19). Catalysed by lycopene beta-cyclase: MT1_0862.
(3) alpha-Carotene <=> Zeinoxanthin. alpha-Carotene + 2 Reduced ferredoxin + H+ + Oxygen <=> Zeinoxanthin + 2 Oxidized ferredoxin + H2O (R07530, EC 1.14.15.24). Catalysed by beta-carotene 3-hydroxylase: MT1_0865.
(4) Zeinoxanthin <=> Lutein. Reaction R07531. No gene is listed for this step.

## Further reactions
* 3-Oxo-OPC8-CoA <=> OPC6-CoA. OPC6-CoA + Acetyl-CoA <=> CoA + 3-Oxo-OPC8-CoA (R07891, EC 2.3.1.16). Catalysed by acetyl-CoA acyltransferase: MT1_2859, MT1_2950.
* 3-Oxo-OPC6-CoA <=> OPC4-CoA. OPC4-CoA + Acetyl-CoA <=> CoA + 3-Oxo-OPC6-CoA (R07895, EC 2.3.1.16). Catalysed by acetyl-CoA acyltransferase: MT1_2859, MT1_2950.
* 3-Oxo-OPC4-CoA <=> (+)-7-Isojasmonic acid CoA. (+)-7-Isojasmonic acid CoA + Acetyl-CoA <=> CoA + 3-Oxo-OPC4-CoA (R07899, EC 2.3.1.16). Catalysed by acetyl-CoA acyltransferase: MT1_2859, MT1_2950.
* Acetyl-CoA <=> Acetoacetyl-CoA. 2 Acetyl-CoA <=> CoA + Acetoacetyl-CoA (R00238, EC 2.3.1.16, 2.3.1.9). Catalysed by acetyl-CoA C-acetyltransferase: MT1_2162, MT1_2220, MT1_2270, MT1_3680; acetyl-CoA acyltransferase: MT1_2859, MT1_2950.
* trans-Anhydromevalonate 5-phosphate <=> Isopentenyl phosphate. trans-Anhydromevalonate 5-phosphate <=> Isopentenyl phosphate + CO2 (R12895, EC 4.1.1.126). Catalysed by flavin prenyltransferase: MT1_1085.
* Chorismate <=> Isochorismate (R01717, EC 5.4.4.2). Catalysed by isochorismate synthase: MT1_2323.
* 1,4-Dihydroxy-2-naphthoyl-CoA <=> 1,4-Dihydroxy-2-naphthoate. 1,4-Dihydroxy-2-naphthoyl-CoA + H2O <=> 1,4-Dihydroxy-2-naphthoate + CoA (R07262, EC 3.1.2.28). Catalysed by 1,4-dihydroxy-2-naphthoyl-CoA hydrolase: MT1_2040.
* 2-Phosphoglycolate <=> Glycolate. 2-Phosphoglycolate + H2O <=> Glycolate + Orthophosphate (R01334, EC 3.1.3.18). Catalysed by phosphoglycolate phosphatase: MT1_0209, MT1_3241, MT1_4166.
* Glycolate + Oxygen <=> Glyoxylate + Hydrogen peroxide (R00475, EC 1.1.3.15). Catalysed by glycolate dehydrogenase FAD-linked subunit: MT1_4405; glycolate dehydrogenase FAD-binding subunit: MT1_4404; glycolate dehydrogenase iron-sulfur subunit: MT1_4403.
* Hydrogen peroxide <=> Oxygen. 2 Hydrogen peroxide <=> Oxygen + 2 H2O (R00009, EC 1.11.1.6). Catalysed by catalase: MT1_0187, MT1_3984.
* Glyoxylate + L-Glutamate <=> 2-Oxoglutarate + Glycine. Glycine + 2-Oxoglutarate <=> Glyoxylate + L-Glutamate (R00372, EC 2.6.1.-). Catalysed by 2-aminoadipate transaminase: MT1_2690.
* Glycine <=> L-Serine. 5,10-Methylenetetrahydrofolate + Glycine + H2O <=> Tetrahydrofolate + L-Serine (R00945, EC 2.1.2.1). Catalysed by glycine hydroxymethyltransferase: MT1_4032.
* Hydroxypyruvate <=> D-Glycerate. D-Glycerate + NAD+ <=> Hydroxypyruvate + NADH + H+ (R01388, EC 1.1.1.29, 1.1.1.81). Catalysed by glycerate dehydrogenase: MT1_3632; glyoxylate/hydroxypyruvate reductase: MT1_1625.
* Hydroxypyruvate <=> D-Glycerate. D-Glycerate + NADP+ <=> Hydroxypyruvate + NADPH + H+ (R01392, EC 1.1.1.79, 1.1.1.81). Catalysed by glyoxylate/hydroxypyruvate reductase: MT1_1625.
* Glycine <=> Ammonia. Glycine + Tetrahydrofolate + NAD+ <=> 5,10-Methylenetetrahydrofolate + Ammonia + CO2 + NADH + H+ (R01221, EC 1.4.1.27). Catalysed by glycine cleavage system P protein (glycine dehydrogenase): MT1_0646; dihydrolipoyl dehydrogenase: MT1_2024; glycine cleavage system T protein (aminomethyltransferase): MT1_0644; glycine cleavage system H protein: MT1_0645.
* Demethylmenaquinol <=> Menaquinol. Demethylmenaquinol + S-Adenosyl-L-methionine <=> Menaquinol + S-Adenosyl-L-homocysteine (R09736, EC 2.1.1.163). Catalysed by demethylmenaquinone methyltransferase / 2-methoxy-6-polyprenyl-1,4-benzoquinol methylase: MT1_0041.
* D-Fructose 6-phosphate <=> D-Mannose 6-phosphate. D-Mannose 6-phosphate <=> D-Fructose 6-phosphate (R00772, EC 5.3.1.8). Catalysed by mannose-1-phosphate guanylyltransferase / mannose-6-phosphate isomerase: MT1_3581.
* D-Mannose 6-phosphate <=> D-Mannose 1-phosphate (R01818, EC 5.4.2.8). Catalysed by phosphomannomutase / phosphoglucomutase: MT1_4367.
* D-Mannose 1-phosphate <=> GDP-mannose. GTP + D-Mannose 1-phosphate <=> Diphosphate + GDP-mannose (R00885, EC 2.7.7.13). Catalysed by mannose-1-phosphate guanylyltransferase / mannose-6-phosphate isomerase: MT1_3581.
* L-Galactose <=> L-Galactono-1,4-lactone. L-Galactose + NAD+ <=> L-Galactono-1,4-lactone + NADH + H+ (R07675, EC 1.1.1.122). Catalysed by D-threo-aldose 1-dehydrogenase: MT1_2313, MT1_2726.
* Anthraniloyl-CoA <=> 2-Methylquinolin-4-ol. Anthraniloyl-CoA + 2 Malonyl-CoA <=> 2-Methylquinolin-4-ol + 3 CO2 + 3 CoA (R12049, EC 2.3.1.-). Catalysed by acyl carrier protein: MT1_2214, MT1_3233, MT1_4203, MT1_4204.
* Indoleglycerol phosphate <=> Indole. Indoleglycerol phosphate <=> Indole + D-Glyceraldehyde 3-phosphate (R02340, EC 4.2.1.20). Catalysed by tryptophan synthase alpha chain: MT1_0231; tryptophan synthase beta chain: MT1_0230.
* L-Methionine <=> S-Adenosyl-L-methionine. Orthophosphate + Diphosphate + S-Adenosyl-L-methionine <=> ATP + L-Methionine + H2O (R00177, EC 2.5.1.6). Catalysed by S-adenosylmethionine synthetase: MT1_0791.
* Canthaxanthin <=> Phoenicoxanthin. Canthaxanthin + 2 Reduced ferredoxin + H+ + Oxygen <=> Phoenicoxanthin + 2 Oxidized ferredoxin + H2O (R07568, EC 1.14.15.24). Catalysed by beta-carotene 3-hydroxylase: MT1_0865.
* Phoenicoxanthin <=> Astaxanthin. Phoenicoxanthin + 2 Reduced ferredoxin + H+ + Oxygen <=> Astaxanthin + 2 Oxidized ferredoxin + H2O (R07572, EC 1.14.15.24). Catalysed by beta-carotene 3-hydroxylase: MT1_0865.
* Siroheme <=> 12,18-Didecarboxysiroheme. Siroheme <=> 12,18-Didecarboxysiroheme + 2 CO2 (R12000, EC 4.1.1.111). Catalysed by siroheme decarboxylase: MT1_3903, MT1_3904, MT1_3905, MT1_3906.
* L-Arogenate <=> L-Phenylalanine. L-Arogenate <=> L-Phenylalanine + H2O + CO2 (R00691, EC 4.2.1.51, 4.2.1.91). Catalysed by cyclohexadienyl dehydratase: MT1_1674; chorismate mutase / prephenate dehydratase: MT1_2696.
* L-Glutamate + L-Cysteine => gamma-L-Glutamyl-L-cysteine. ATP + L-Glutamate + L-Cysteine <=> ADP + Orthophosphate + gamma-L-Glutamyl-L-cysteine (R00894, EC 6.3.2.2). Catalysed by glutamate---cysteine ligase: MT1_0537.
* L-Histidine => Hercynine. L-Histidine + 3 S-Adenosyl-L-methionine + H+ <=> Hercynine + 3 S-Adenosyl-L-homocysteine (R01169, EC 2.1.1.44). Catalysed by L-histidine Nalpha-methyltransferase: MT1_1478.
* trans,trans-Farnesyl diphosphate <=> di-trans,poly-cis-Undecaprenyl diphosphate. trans,trans-Farnesyl diphosphate + 8 Isopentenyl diphosphate <=> di-trans,poly-cis-Undecaprenyl diphosphate + 8 Diphosphate (R06447, EC 2.5.1.31). Catalysed by undecaprenyl diphosphate synthase: MT1_3339.
* trans,trans-Farnesyl diphosphate <=> all-trans-Octaprenyl diphosphate. trans,trans-Farnesyl diphosphate + 5 Isopentenyl diphosphate <=> all-trans-Octaprenyl diphosphate + 5 Diphosphate (R09248, EC 2.5.1.90). Catalysed by octaprenyl-diphosphate synthase: MT1_4011.
* Acyl-carrier protein + Malonyl-CoA <=> Malonyl-[acyl-carrier protein]. Malonyl-CoA + Acyl-carrier protein <=> CoA + Malonyl-[acyl-carrier protein] (R01626, EC 2.3.1.39). Catalysed by [acyl-carrier-protein] S-malonyltransferase: MT1_3235.
* Acetyl-CoA <=> Malonyl-CoA. ATP + Acetyl-CoA + HCO3- <=> ADP + Orthophosphate + Malonyl-CoA (R00742, EC 6.4.1.2). Catalysed by acetyl-CoA carboxylase, biotin carboxylase subunit: MT1_1327; acetyl-CoA carboxylase carboxyl transferase subunit alpha: MT1_3327; acetyl-CoA carboxylase carboxyl transferase subunit beta: MT1_1936; acetyl-CoA carboxylase biotin carboxyl carrier protein: MT1_1328.
* Acetaldehyde <=> Acetate. Acetaldehyde + NAD+ + H2O <=> Acetate + NADH + H+ (R00710, EC 1.2.1.3). Catalysed by alcohol / (R,R)-butanediol / aldehyde dehydrogenase: MT1_0925.
* Acetate <=> Acetyl-CoA. ATP + Acetate + CoA <=> AMP + Diphosphate + Acetyl-CoA (R00235, EC 6.2.1.1). Catalysed by acetyl-CoA synthetase: MT1_2205, MT1_2962.
* Propanoyl-CoA + Acetyl-CoA <=> 2-Methylacetoacetyl-CoA. Propanoyl-CoA + Acetyl-CoA <=> CoA + 2-Methylacetoacetyl-CoA (R00927, EC 2.3.1.16). Catalysed by acetyl-CoA acyltransferase: MT1_2859, MT1_2950.
* cis-beta-D-Glucosyl-2-hydroxycinnamate <=> cis-2-Hydroxycinnamate. cis-beta-D-Glucosyl-2-hydroxycinnamate + H2O <=> cis-2-Hydroxycinnamate + D-Glucose (R04998, EC 3.2.1.21). Catalysed by beta-glucosidase: MT1_1738.
* Acetaldehyde <=> Acetate. Acetaldehyde + NADP+ + H2O <=> Acetate + NADPH + H+ (R00711, EC 1.2.1.-). Catalysed by aldehyde dehydrogenase: MT1_1083, MT1_2403.
* Malonyl-CoA <=> Dodecanoyl-[acyl-carrier protein]. Malonyl-CoA + Acetyl-CoA <=> Dodecanoyl-[acyl-carrier protein] (R11671). Catalysed by 3-oxoacyl-[acyl-carrier protein] reductase: MT1_1413, MT1_2309, MT1_3003, MT1_3234, MT1_4218; enoyl-[acyl-carrier protein] reductase I: MT1_2588; [acyl-carrier-protein] S-malonyltransferase: MT1_3235.
* 4-Hydroxybenzoyl-CoA <=> 4-Hydroxybenzoate. 4-Hydroxybenzoyl-CoA + H2O <=> 4-Hydroxybenzoate + CoA (R01301, EC 3.1.2.23). Catalysed by 4-hydroxybenzoyl-CoA thioesterase: MT1_3181.
* L-Aspartate <=> Oxaloacetate. L-Aspartate + 2-Oxoglutarate <=> Oxaloacetate + L-Glutamate (R00355, EC 2.6.1.1). Catalysed by aspartate aminotransferase: MT1_3938.
* Oxaloacetate <=> Phosphoenolpyruvate. ATP + Oxaloacetate <=> ADP + Phosphoenolpyruvate + CO2 (R00341, EC 4.1.1.49). Catalysed by phosphoenolpyruvate carboxykinase (ATP): MT1_0547.
* Pyruvate <=> Phosphoenolpyruvate. ATP + Pyruvate + H2O <=> AMP + Phosphoenolpyruvate + Orthophosphate (R00199, EC 2.7.9.2). Catalysed by pyruvate, water dikinase: MT1_2082.
* Pyruvate <=> Phosphoenolpyruvate. ATP + Pyruvate <=> ADP + Phosphoenolpyruvate (R00200, EC 2.7.1.40). Catalysed by pyruvate kinase: MT1_3472, MT1_3599.
* Pyruvate <=> Acetyl-CoA. Pyruvate + CoA + NAD+ <=> Acetyl-CoA + CO2 + NADH + H+ (R00209, EC 1.2.1.104). Catalysed by pyruvate dehydrogenase E1 component: MT1_0884; dihydrolipoyl dehydrogenase: MT1_2024; pyruvate dehydrogenase E2 component (dihydrolipoyllysine-residue acetyltransferase): MT1_0883.
* 4-Coumarate <=> 4-Hydroxystyrene. 4-Coumarate <=> 4-Hydroxystyrene + CO2 (R02952, EC 4.1.1.102). Catalysed by flavin prenyltransferase: MT1_1085.
* Sinapyl alcohol <=> Syringyl lignin (R03919, EC 1.11.1.21). Catalysed by catalase-peroxidase: MT1_1696.
* L-Tyrosine <=> 3-(4-Hydroxyphenyl)pyruvate. L-Tyrosine + 2-Oxoglutarate <=> 3-(4-Hydroxyphenyl)pyruvate + L-Glutamate (R00734, EC 2.6.1.1, 2.6.1.57, 2.6.1.9). Catalysed by aspartate aminotransferase: MT1_3938; histidinol-phosphate aminotransferase: MT1_1267, MT1_2695; aromatic-amino-acid transaminase: MT1_3104.
* Coniferyl alcohol <=> Guaiacyl lignin (R02596, EC 1.11.1.21). Catalysed by catalase-peroxidase: MT1_1696.
* 4-Coumaryl alcohol <=> p-Hydroxyphenyl lignin (R04007, EC 1.11.1.21). Catalysed by catalase-peroxidase: MT1_1696.
* all-trans-Neurosporene <=> beta-Zeacarotene (R04801, EC 5.5.1.19). Catalysed by lycopene beta-cyclase: MT1_0862.
* Dimethylallyl diphosphate <=> tRNA containing 6-isopentenyladenosine. Dimethylallyl diphosphate + tRNA adenine <=> Diphosphate + tRNA containing 6-isopentenyladenosine (R01122, EC 2.5.1.75). Catalysed by tRNA dimethylallyltransferase: MT1_1104.
* Dimethylallyl diphosphate <=> 1-Hydroxy-2-methyl-2-butenyl 4-diphosphate. Dimethylallyl diphosphate + 2 Oxidized ferredoxin + H2O <=> 1-Hydroxy-2-methyl-2-butenyl 4-diphosphate + 2 Reduced ferredoxin + 2 H+ (R08210, EC 1.17.7.4). Catalysed by 4-hydroxy-3-methylbut-2-en-1-yl diphosphate reductase: MT1_3998.
* Menaquinone <=> Menaquinol. Menaquinone + H+ + NADH <=> Menaquinol + NAD+ (R02964, EC 1.6.5.2). Catalysed by NAD(P)H dehydrogenase (quinone): MT1_3198, MT1_3273.
* Isochorismate <=> (2S,3S)-2,3-Dihydro-2,3-dihydroxybenzoate. Isochorismate + H2O <=> (2S,3S)-2,3-Dihydro-2,3-dihydroxybenzoate + Pyruvate (R03037, EC 3.3.2.1). Catalysed by bifunctional isochorismate lyase / aryl carrier protein: MT1_2325.
* (2S,3S)-2,3-Dihydro-2,3-dihydroxybenzoate <=> 2,3-Dihydroxybenzoate. (2S,3S)-2,3-Dihydro-2,3-dihydroxybenzoate + NAD+ <=> 2,3-Dihydroxybenzoate + NADH + H+ (R01505, EC 1.3.1.28). Catalysed by 2,3-dihydro-2,3-dihydroxybenzoate dehydrogenase: MT1_2327.
* 2,3-Dihydroxybenzoate <=> Enterochelin. 6 ATP + 3 2,3-Dihydroxybenzoate + 3 L-Serine <=> Enterochelin + 6 AMP + 6 Diphosphate (R07644, EC 6.3.2.14). Catalysed by bifunctional isochorismate lyase / aryl carrier protein: MT1_2325; enterobactin synthetase component D / holo-[acyl-carrier protein] synthase: MT1_1715; 2,3-dihydroxybenzoate---[aryl-carrier protein] ligase: MT1_2324.
* Isochorismate <=> Salicylate. Isochorismate <=> Salicylate + Pyruvate (R06602, EC 4.2.99.21). Catalysed by isochorismate pyruvate lyase: MT1_1195.
* Phylloquinol <=> Phylloquinone. Phylloquinone + NADH + H+ <=> Phylloquinol + NAD+ (R03816, EC 1.6.5.2). Catalysed by NAD(P)H dehydrogenase (quinone): MT1_3198, MT1_3273.
* L-Valine <=> 3-Methyl-2-oxobutanoic acid. L-Valine + Pyruvate <=> 3-Methyl-2-oxobutanoic acid + L-Alanine (R01215, EC 2.6.1.66). Catalysed by alanine-synthesizing transaminase: MT1_1827.
* L-Valine <=> 3-Methyl-2-oxobutanoic acid. L-Valine + H2O + NAD+ <=> 3-Methyl-2-oxobutanoic acid + Ammonia + NADH + H+ (R01434, EC 1.4.1.9). Catalysed by leucine dehydrogenase: MT1_3945.
* L-Isoleucine <=> (S)-3-Methyl-2-oxopentanoic acid. L-Isoleucine + NAD+ + H2O <=> (S)-3-Methyl-2-oxopentanoic acid + Ammonia + NADH + H+ (R02196, EC 1.4.1.9). Catalysed by leucine dehydrogenase: MT1_3945.
* 2-Oxoglutarate <=> Succinyl-CoA. 2-Oxoglutarate + CoA + NAD+ <=> Succinyl-CoA + CO2 + NADH + H+ (R08549, EC 1.2.1.105). Catalysed by 2-oxoglutarate dehydrogenase E1 component: MT1_2022; dihydrolipoyl dehydrogenase: MT1_2024; 2-oxoglutarate dehydrogenase E2 component (dihydrolipoamide succinyltransferase): MT1_2023.
* L-Glutamate <=> 2-Oxoglutarate. 2 L-Glutamate + NADP+ <=> L-Glutamine + 2-Oxoglutarate + NADPH + H+ (R00114, EC 1.4.1.13). Catalysed by glutamate synthase (NADPH) large chain: MT1_4224; glutamate synthase (NADPH) small chain: MT1_4223.
* L-Glutamate <=> L-Glutamyl 5-phosphate. ATP + L-Glutamate <=> ADP + L-Glutamyl 5-phosphate (R00239, EC 2.7.2.11). Catalysed by glutamate 5-kinase: MT1_4007.
* L-Glutamate <=> N-Acetyl-L-glutamate. Acetyl-CoA + L-Glutamate <=> CoA + N-Acetyl-L-glutamate (R00259, EC 2.3.1.1). Catalysed by glutamate N-acetyltransferase / amino-acid N-acetyltransferase: MT1_1397; amino-acid N-acetyltransferase: MT1_0535.
* N-Acetyl-L-glutamate <=> N-Acetyl-L-glutamate 5-phosphate. ATP + N-Acetyl-L-glutamate <=> ADP + N-Acetyl-L-glutamate 5-phosphate (R02649, EC 2.7.2.8). Catalysed by acetylglutamate kinase: MT1_4368.
* L-Glutamate + L-Aspartate 4-semialdehyde <=> 2-Oxoglutarate + L-2,4-Diaminobutanoate (R06977, EC 2.6.1.76). Catalysed by diaminobutyrate-2-oxoglutarate transaminase: MT1_0075.
* Uroporphyrinogen I <=> Coproporphyrinogen I. Uroporphyrinogen I <=> Coproporphyrinogen I + 4 CO2 (R04972, EC 4.1.1.37). Catalysed by uroporphyrinogen decarboxylase: MT1_4222.
* Heme <=> Heme O. Heme + H2O + trans,trans-Farnesyl diphosphate <=> Heme O + Diphosphate (R07411, EC 2.5.1.141). Catalysed by heme o synthase: MT1_0192.
* Heme O <=> Heme A. Heme O + H2O + 2 Acceptor <=> Heme A + 2 Reduced acceptor (R07412, EC 1.17.99.9). Catalysed by heme a synthase: MT1_0193.
* Heme <=> Biliverdin-IX-delta. Heme + 3 Reduced acceptor + 3 Oxygen <=> Biliverdin-IX-delta + CO + Fe2+ + 3 Acceptor + 3 H2O (R11816, EC 1.14.99.58). Catalysed by heme oxygenase (biliverdin-IX-beta and delta-forming): MT1_1414.
* 3-Phospho-D-glycerate <=> 3-Phospho-D-glyceroyl phosphate. ATP + 3-Phospho-D-glycerate <=> ADP + 3-Phospho-D-glyceroyl phosphate (R01512, EC 2.7.2.3). Catalysed by phosphoglycerate kinase: MT1_0798.
* 3-Phospho-D-glycerate <=> 3-Phosphonooxypyruvate. 3-Phospho-D-glycerate + NAD+ <=> 3-Phosphonooxypyruvate + NADH + H+ (R01513, EC 1.1.1.95). Catalysed by D-3-phosphoglycerate dehydrogenase / 2-oxoglutarate reductase: MT1_4433.
* L-Serine <=> Pyruvate. L-Serine <=> Pyruvate + Ammonia (R00220, EC 4.3.1.17, 4.3.1.19). Catalysed by L-serine dehydratase: MT1_3933; threonine dehydratase: MT1_0975, MT1_4427.
* L-Serine <=> O-Phospho-L-serine. O-Phospho-L-serine + H2O <=> L-Serine + Orthophosphate (R00582, EC 3.1.3.3). Catalysed by phosphoserine phosphatase: MT1_0924; phosphoserine / homoserine phosphotransferase: MT1_2071.
* O-Phospho-L-serine <=> 3-Phosphonooxypyruvate. O-Phospho-L-serine + 2-Oxoglutarate <=> 3-Phosphonooxypyruvate + L-Glutamate (R04173, EC 2.6.1.52). Catalysed by phosphoserine aminotransferase: MT1_2399, MT1_2697.
* L-Homocysteine <=> L-Methionine. 5-Methyltetrahydrofolate + L-Homocysteine <=> Tetrahydrofolate + L-Methionine (R00946, EC 2.1.1.13). Catalysed by 5-methyltetrahydrofolate--homocysteine methyltransferase: MT1_2548.
* 2-(2'-Methylthio)ethylmalic acid <=> 3-(2'-Methylthio)ethylmalic acid (R08620, EC 4.2.1.170). Catalysed by 3-isopropylmalate/(R)-2-methylmalate dehydratase large subunit: MT1_1929.
* 2-Oxo-5-methylthiopentanoic acid <=> Homomethionine. 2-Oxo-5-methylthiopentanoic acid + L-Amino acid <=> Homomethionine + 2-Oxo acid (R08622, EC 2.6.1.-). Catalysed by branched-chain amino acid aminotransferase: MT1_0886.
* L-Homocysteine <=> L-Methionine. 5-Methyltetrahydropteroyltri-L-glutamate + L-Homocysteine <=> Tetrahydropteroyltri-L-glutamate + L-Methionine (R04405, EC 2.1.1.14). Catalysed by 5-methyltetrahydropteroyltriglutamate--homocysteine methyltransferase: MT1_1529.
* D-Glycerate <=> 2-Phospho-D-glycerate. D-Glycerate + ATP <=> 2-Phospho-D-glycerate + ADP (R08572, EC 2.7.1.165). Catalysed by glycerate 2-kinase: MT1_3471.
* 2-Phospho-D-glycerate <=> Phosphoenolpyruvate. 2-Phospho-D-glycerate <=> Phosphoenolpyruvate + H2O (R00658, EC 4.2.1.11). Catalysed by enolase 1/2/3: MT1_3323.
* 2-Phospho-D-glycerate <=> 3-Phospho-D-glycerate (R01518, EC 5.4.2.12). Catalysed by 2,3-bisphosphoglycerate-independent phosphoglycerate mutase: MT1_0628.
* Ammonia <=> Carbamoyl phosphate. ATP + Ammonia + HCO3- <=> ADP + Carbamoyl phosphate + H2O (R00150, EC 2.7.2.2). Catalysed by carbamate kinase: MT1_0738.
* Ammonia <=> L-Glutamine. L-Glutamine + H2O <=> L-Glutamate + Ammonia (R00256, EC 3.5.1.2, 6.3.5.5). Catalysed by glutaminase: MT1_0064; carbamoyl-phosphate synthase large subunit: MT1_3702; carbamoyl-phosphate synthase small subunit: MT1_3703.
* L-Proline <=> (S)-1-Pyrroline-5-carboxylate. L-Proline + NAD+ <=> (S)-1-Pyrroline-5-carboxylate + NADH + H+ (R01248, EC 1.5.1.2). Catalysed by pyrroline-5-carboxylate reductase: MT1_0751.
* L-Proline <=> (S)-1-Pyrroline-5-carboxylate. L-Proline + NADP+ <=> (S)-1-Pyrroline-5-carboxylate + NADPH + H+ (R01251, EC 1.5.1.2). Catalysed by pyrroline-5-carboxylate reductase: MT1_0751.
* L-Proline <=> (S)-1-Pyrroline-5-carboxylate. L-Proline + Quinone <=> (S)-1-Pyrroline-5-carboxylate + Hydroquinone (R01253, EC 1.5.5.2). Catalysed by RHH-type transcriptional regulator, proline utilization regulon repressor / proline dehydrogenase / delta 1-pyrroline-5-carboxylate dehydrogenase: MT1_2336, MT1_3504.
* ATP + Glycerol <=> ADP + sn-Glycerol 3-phosphate (R00847, EC 2.7.1.30). Catalysed by glycerol kinase: MT1_1657.
* Links Triacylglycerol and 1,2-Diacyl-sn-glycerol. Triacylglycerol + H2O <=> 1,2-Diacyl-sn-glycerol + Fatty acid (R02250, EC 3.1.1.3). Catalysed by triacylglycerol lipase: MT1_2058.
* CDP-diacylglycerol <=> Phosphatidylserine. CDP-diacylglycerol + L-Serine <=> CMP + Phosphatidylserine (R01800, EC 2.7.8.8). Catalysed by CDP-diacylglycerol---serine O-phosphatidyltransferase: MT1_1346.
* Phosphatidylserine <=> Phosphatidylethanolamine. Phosphatidylserine <=> Phosphatidylethanolamine + CO2 (R02055, EC 4.1.1.65). Catalysed by phosphatidylserine decarboxylase: MT1_0928.
* Phosphatidate <=> CDP-diacylglycerol. CTP + Phosphatidate <=> Diphosphate + CDP-diacylglycerol (R01799, EC 2.7.7.41). Catalysed by phosphatidate cytidylyltransferase: MT1_3338.

The pathway described above: Biosynthesis of secondary metabolites - Pseudomonas sp. MT-1
KEGG pathway psmt01110
